Sulfur relay system - Pseudomonas chlororaphis subsp. aurantiaca
KEGG pathway pcp04122
Organism: Pseudomonas chlororaphis subsp. aurantiaca (Prokaryotes > Bacteria > other Gammaproteobacteria > Pseudomonas)
Genes are placed on KEGG's reference pathway by orthology. The organism may not use every step.
Class: Genetic Information Processing > Folding, sorting and degradation

Interactions and regulation (reference wiring, genes placed by orthology)
  JM49_06435 [iscS]/JM49_10120 [iscS] activates JM49_02015 [TST]/JM49_27615 [TST].
  JM49_06435 [iscS]/JM49_10120 [iscS] activates JM49_20550 [tusA]/JM49_23090 [tusA].
  JM49_20550 [tusA]/JM49_23090 [tusA] activates JM49_11855 [tusD].
  JM49_11855 [tusD] activates JM49_11850 [tusC] and JM49_11840 [tusE].
  JM49_11840 [tusE] activates mnmA by binding.
  JM49_12045 [moaD]/JM49_13155 [moaD]/JM49_25100 [moaD] binds JM49_05590 [moeB].
  JM49_12045 [moaD]/JM49_13155 [moaD]/JM49_25100 [moaD] activates JM49_12050 [MOCS2B]/JM49_25095 [MOCS2B].
  JM49_06435 [iscS]/JM49_10120 [iscS] activates JM49_05590 [moeB].
  JM49_11845 [tusB] activates JM49_11850 [tusC].
  JM49_06435 [iscS]/JM49_10120 [iscS] activates JM49_28405 [thiI].

Genes
  JM49_06435: cysteine desulfurase [K04487; EC 2.8.1.7]
  JM49_10120: class V aminotransferase [K04487; EC 2.8.1.7]
  JM49_02015: 3-mercaptopyruvate sulfurtransferase [K01011; EC 2.8.1.1, 2.8.1.2]
  JM49_27615: thiosulfate sulfurtransferase [K01011; EC 2.8.1.1, 2.8.1.2]
  JM49_20550: sulfurtransferase [K04085; EC 2.8.1.-]
  JM49_23090: response regulator SirA [K04085; EC 2.8.1.-]
  JM49_11845: sulfur relay protein DsrH [K07237]
  JM49_11850: sulfur relay protein TusC [K07236]
  JM49_11855: sulfurtransferase [K07235; EC 2.8.1.-]
  [EC:2.8.1.-]
  JM49_11840: sulfurtransferase TusE [K11179; EC 2.8.1.-]
  mnmA (JM49_11720): tRNA 2-thiouridylase [K00566; EC 2.8.1.13]
  JM49_12050: molybdenum cofactor biosynthesis protein MoaE [K03635; EC 2.8.1.12]
  JM49_25095: molybdenum cofactor biosynthesis protein MoaE [K03635; EC 2.8.1.12]
  JM49_12030: molybdenum cofactor biosynthesis protein
  JM49_21245: radical SAM protein [K03639; EC 4.1.99.22]
  JM49_12045: molybdenum cofactor biosynthesis protein MoaD [K03636]
  JM49_13155: molybdenum cofactor biosynthesis protein MoaD [K03636]
  JM49_25100: molybdenum cofactor biosynthesis protein MoaD [K03636]
  JM49_05590: molybdopterin-synthase adenylyltransferase [K21029; EC 2.7.7.80]
  moaC (JM49_12040): molybdenum cofactor biosynthesis protein MoaC [K03637; EC 4.6.1.17]
  moaC (JM49_25105): molybdenum cofactor biosynthesis protein MoaC [K03637; EC 4.6.1.17]
  JM49_09865: molybdopterin biosynthesis protein
  JM49_12065: molybdopterin biosynthesis protein
  JM49_28405: tRNA s(4)U8 sulfurtransferase [K03151; EC 2.8.1.4]
  JM49_02075: thiamine biosynthesis protein ThiS [K03154]
